One subsystem of YL44 (AGStecher/OMM12-Resource), a genome-scale metabolic model of Akkermansia muciniphila: 3 reactions and 1 gene.

reaction | equation | compartment | EC | gene rule | PMID
S-Adenosyl-L-methionine:uroporphyrin-III C-methyltransferase | 2 S-Adenosyl-L-methionine + UroporphyrinogenIII ⇌ H+ + 2 S-Adenosyl-homocysteine + Precorrin 2 | cytosol | 2.1.1.107 | QQR34387_1 | -
S-adenosyl-L-methionine:uroporphyrinogen-III C-methyltransferase | S-Adenosyl-L-methionine + UroporphyrinogenIII ⇌ H+ + S-Adenosyl-homocysteine + Precorrin 1 | cytosol | 2.1.1.107 | QQR34387_1 | -
S-adenosyl-L-methionine:precorrin-1 C-methyltransferase | S-Adenosyl-L-methionine + Precorrin 1 ⇌ S-Adenosyl-homocysteine + Precorrin 2 | cytosol | 2.1.1.107 | QQR34387_1 | -

Subsystem: factor 430 biosynthesis